Pathway: Microbial metabolism in diverse environments - Schizosaccharomyces osmophilus (fission yeast)
KEGG pathway som01120
Organism: Schizosaccharomyces osmophilus (fission yeast) (Eukaryotes > Fungi > Ascomycetes > Schizosaccharomycetes)
Genes are placed on KEGG's reference pathway by orthology. The organism may not use every step.
Only part of this genome's gene assignments is listed here.
Class: Pathway map

[Pentose phosphate pathway (Pentose phosphate cycle) (module M00004, complete in this genome)]
1) beta-D-Glucose 6-phosphate <=> D-Glucono-1,5-lactone 6-phosphate. beta-D-Glucose 6-phosphate + NADP+ <=> D-Glucono-1,5-lactone 6-phosphate + NADPH + H+ (R02736, EC 1.1.1.363, 1.1.1.49). Catalysed by glucose-6-phosphate 1-dehydrogenase: SOMG_02666. Alternatively: beta-D-Glucose 6-phosphate + NAD+ <=> D-Glucono-1,5-lactone 6-phosphate + NADH + H+ (R10907, EC 1.1.1.363). Catalysed by glucose-6-phosphate 1-dehydrogenase: SOMG_02666.
2) D-Glucono-1,5-lactone 6-phosphate <=> 6-Phospho-D-gluconate. D-Glucono-1,5-lactone 6-phosphate + H2O <=> 6-Phospho-D-gluconate (R02035, EC 3.1.1.31). Catalysed by 6-phosphogluconolactonase: pgl1 (SOMG_04337).
3) 6-Phospho-D-gluconate <=> D-Ribulose 5-phosphate. 6-Phospho-D-gluconate + NADP+ <=> D-Ribulose 5-phosphate + CO2 + NADPH + H+ (R01528, EC 1.1.1.44). Catalysed by 6-phosphogluconate dehydrogenase: gnd1 (SOMG_02165). Alternatively: 6-Phospho-D-gluconate + NAD+ <=> D-Ribulose 5-phosphate + CO2 + NADH + H+ (R10221, EC 1.1.1.343). Catalysed by 6-phosphogluconate dehydrogenase: gnd1.
4) D-Ribulose 5-phosphate <=> D-Xylulose 5-phosphate (R01529, EC 5.1.3.1). Catalysed by ribulose-phosphate 3-epimerase: rpe1 (SOMG_00248).
5) From the product of step 3: D-Ribulose 5-phosphate <=> D-Ribose 5-phosphate. D-Ribose 5-phosphate <=> D-Ribulose 5-phosphate (R01056, EC 5.3.1.6). Catalysed by ribose 5-phosphate isomerase A: rki1 (SOMG_03875).
6) D-Ribose 5-phosphate + D-Xylulose 5-phosphate <=> Sedoheptulose 7-phosphate + D-Glyceraldehyde 3-phosphate. Sedoheptulose 7-phosphate + D-Glyceraldehyde 3-phosphate <=> D-Ribose 5-phosphate + D-Xylulose 5-phosphate (R01641, EC 2.2.1.1). Catalysed by transketolase: tkt1 (SOMG_02578).
7) Sedoheptulose 7-phosphate + D-Glyceraldehyde 3-phosphate <=> D-Erythrose 4-phosphate + D-Fructose 6-phosphate (R08575, EC 2.2.1.2). Catalysed by transaldolase: tal1 (SOMG_04369).
8) D-Erythrose 4-phosphate + D-Xylulose 5-phosphate <=> D-Fructose 6-phosphate + D-Glyceraldehyde 3-phosphate. D-Fructose 6-phosphate + D-Glyceraldehyde 3-phosphate <=> D-Erythrose 4-phosphate + D-Xylulose 5-phosphate (R01067, EC 2.2.1.1). Catalysed by transketolase: tkt1.
9) D-Fructose 6-phosphate <=> alpha-D-Glucose 6-phosphate. alpha-D-Glucose 6-phosphate <=> D-Fructose 6-phosphate (R13199, EC 5.3.1.9). Catalysed by glucose-6-phosphate isomerase: pgi1 (SOMG_00527).
10) alpha-D-Glucose 6-phosphate <=> beta-D-Glucose 6-phosphate (R02739, EC 5.3.1.9). Catalysed by glucose-6-phosphate isomerase: pgi1.

[Assimilatory sulfate reduction, sulfate => H2S (module M00176, complete in this genome)]
1) Sulfate <=> Adenylyl sulfate. ATP + Sulfate <=> Diphosphate + Adenylyl sulfate (R00529, EC 2.7.7.4). Catalysed by sulfate adenylyltransferase: sua1 (SOMG_00871).
2) Adenylyl sulfate <=> 3'-Phosphoadenylyl sulfate. ATP + Adenylyl sulfate <=> ADP + 3'-Phosphoadenylyl sulfate (R00509, EC 2.7.1.25). Catalysed by adenylylsulfate kinase: met14 (SOMG_03838).
3) 3'-Phosphoadenylyl sulfate <=> Sulfite. Thioredoxin + 3'-Phosphoadenylyl sulfate <=> Thioredoxin disulfide + Sulfite + Adenosine 3',5'-bisphosphate (R02021, EC 1.8.4.8). Catalysed by phosphoadenosine phosphosulfate reductase: met16 (SOMG_02781).
4) Sulfite <=> Hydrogen sulfide. Hydrogen sulfide + 3 NADP+ + 3 H2O <=> Sulfite + 3 NADPH + 3 H+ (R00858, EC 1.8.1.2). Catalysed by sulfite reductase (NADPH) flavoprotein alpha-component: met10 (SOMG_04808); sulfite reductase (NADPH) hemoprotein beta-component: sir1 (SOMG_01846).

[Reductive pentose phosphate cycle (Calvin cycle) (module M00165, partly present)]
1) CO2 + D-Ribulose 1,5-bisphosphate <=> 3-Phospho-D-glycerate. Reaction R00024.
2) 3-Phospho-D-glycerate <=> 3-Phospho-D-glyceroyl phosphate. ATP + 3-Phospho-D-glycerate <=> ADP + 3-Phospho-D-glyceroyl phosphate (R01512, EC 2.7.2.3). Catalysed by phosphoglycerate kinase: pgk1 (SOMG_00419).
3) 3-Phospho-D-glyceroyl phosphate <=> D-Glyceraldehyde 3-phosphate. D-Glyceraldehyde 3-phosphate + Orthophosphate + NAD+ <=> 3-Phospho-D-glyceroyl phosphate + NADH + H+ (R01061, EC 1.2.1.12). Catalysed by glyceraldehyde 3-phosphate dehydrogenase (phosphorylating): gpd3 (SOMG_02326), tdh1 (SOMG_02570).
4) D-Glyceraldehyde 3-phosphate <=> Glycerone phosphate (R01015, EC 5.3.1.1). Catalysed by triosephosphate isomerase (TIM): tpi1 (SOMG_04440).
5) D-Glyceraldehyde 3-phosphate + Glycerone phosphate <=> D-Fructose 1,6-bisphosphate. D-Fructose 1,6-bisphosphate <=> Glycerone phosphate + D-Glyceraldehyde 3-phosphate (R01068, EC 4.1.2.13). Catalysed by fructose-bisphosphate aldolase, class II: fba1 (SOMG_00840).
6) D-Fructose 1,6-bisphosphate <=> D-Fructose 6-phosphate. D-Fructose 1,6-bisphosphate + H2O <=> D-Fructose 6-phosphate + Orthophosphate (R00762, EC 3.1.3.11). Catalysed by fructose-1,6-bisphosphatase I: fbp1 (SOMG_04041).
7) D-Fructose 6-phosphate + D-Glyceraldehyde 3-phosphate <=> D-Erythrose 4-phosphate + D-Xylulose 5-phosphate. Reaction R01067 (tkt1), as in step 8 of module M00004.
8) D-Erythrose 4-phosphate + Glycerone phosphate <=> Sedoheptulose 1,7-bisphosphate. Sedoheptulose 1,7-bisphosphate <=> Glycerone phosphate + D-Erythrose 4-phosphate (R01829, EC 4.1.2.13). Catalysed by fructose-bisphosphate aldolase, class II: fba1.
9) From the product of step 7: D-Erythrose 4-phosphate + D-Fructose 6-phosphate <=> Sedoheptulose 7-phosphate + D-Glyceraldehyde 3-phosphate. Reaction R08575 (tal1), as in step 7 of module M00004.
10) From the product of step 8: Sedoheptulose 1,7-bisphosphate <=> Sedoheptulose 7-phosphate. Reaction R01845.
11) Sedoheptulose 7-phosphate + D-Glyceraldehyde 3-phosphate <=> D-Ribose 5-phosphate + D-Xylulose 5-phosphate. Reaction R01641 (tkt1), as in step 6 of module M00004.
12) D-Ribose 5-phosphate <=> D-Ribulose 5-phosphate. Reaction R01056 (rki1), as in step 5 of module M00004.
13) From the product of step 11: D-Xylulose 5-phosphate <=> D-Ribulose 5-phosphate. Reaction R01529 (rpe1), as in step 4 of module M00004.
14) D-Ribulose 5-phosphate <=> D-Ribulose 1,5-bisphosphate. Reaction R01523.

[Further reactions]
Acetyl-CoA <=> Malonyl-CoA. ATP + Acetyl-CoA + HCO3- <=> ADP + Orthophosphate + Malonyl-CoA (R00742, EC 6.4.1.2). Catalysed by acetyl-CoA carboxylase / biotin carboxylase 1: cut6 (SOMG_01864).
Succinate <=> Fumarate. Quinone + Succinate <=> Hydroquinone + Fumarate (R02164, EC 1.3.5.1). Catalysed by succinate dehydrogenase (ubiquinone) flavoprotein subunit: sdh1 (SOMG_04562); succinate dehydrogenase (ubiquinone) iron-sulfur subunit: sdh2 (SOMG_03266); succinate dehydrogenase (ubiquinone) cytochrome b560 subunit: sdh3 (SOMG_04125); succinate dehydrogenase (ubiquinone) membrane anchor subunit: tim18 (SOMG_01603).
Fumarate <=> (S)-Malate. (S)-Malate <=> Fumarate + H2O (R01082, EC 4.2.1.2). Catalysed by fumarate hydratase, class II: fum1 (SOMG_04906).
Acetoacetyl-CoA <=> Acetyl-CoA. 2 Acetyl-CoA <=> CoA + Acetoacetyl-CoA (R00238, EC 2.3.1.9). Catalysed by acetyl-CoA C-acetyltransferase: erg10 (SOMG_00467).
Pyruvate <=> Oxaloacetate. ATP + Pyruvate + HCO3- <=> ADP + Orthophosphate + Oxaloacetate (R00344, EC 6.4.1.1). Catalysed by pyruvate carboxylase: pyr1 (SOMG_02210).
Oxaloacetate <=> (S)-Malate. (S)-Malate + NAD+ <=> Oxaloacetate + NADH + H+ (R00342, EC 1.1.1.37). Catalysed by malate dehydrogenase: mdh1 (SOMG_04218).
2-Oxoglutarate <=> Isocitrate. Isocitrate + NADP+ <=> 2-Oxoglutarate + CO2 + NADPH + H+ (R00267, EC 1.1.1.42). Catalysed by isocitrate dehydrogenase: idp1 (SOMG_00811).
Isocitrate <=> cis-Aconitate. Isocitrate <=> cis-Aconitate + H2O (R01900, EC 4.2.1.3). Catalysed by aconitate hydratase: aco1 (SOMG_00272).
cis-Aconitate <=> Citrate. Citrate <=> cis-Aconitate + H2O (R01325, EC 4.2.1.3). Catalysed by aconitate hydratase: aco1.
Citrate <=> Acetyl-CoA. ATP + Citrate + CoA <=> ADP + Orthophosphate + Acetyl-CoA + Oxaloacetate (R00352, EC 2.3.3.8). Catalysed by ATP citrate (pro-S)-lyase: acl1 (SOMG_00713), acl2 (SOMG_01840).
2-Oxoglutarate + Acetyl-CoA <=> (R)-2-Hydroxybutane-1,2,4-tricarboxylate. Acetyl-CoA + H2O + 2-Oxoglutarate <=> (R)-2-Hydroxybutane-1,2,4-tricarboxylate + CoA (R00271, EC 2.3.3.14). Catalysed by homocitrate synthase: lys4 (SOMG_00682).
(Z)-But-1-ene-1,2,4-tricarboxylate <=> Homoisocitrate. Homoisocitrate <=> (Z)-But-1-ene-1,2,4-tricarboxylate + H2O (R04371, EC 4.2.1.36). Catalysed by homoaconitate hydratase: lys2 (SOMG_02039).
Homoisocitrate <=> 2-Oxoadipate. Homoisocitrate + NAD+ <=> 2-Oxoadipate + CO2 + NADH + H+ (R01934, EC 1.1.1.87). Catalysed by homoisocitrate dehydrogenase: lys12 (SOMG_00247).
Oxaloacetate + Acetyl-CoA <=> Citrate. Citrate + CoA <=> Acetyl-CoA + H2O + Oxaloacetate (R00351, EC 2.3.3.1). Catalysed by citrate synthase: cit1 (SOMG_02790).
Isocitrate <=> Oxalosuccinate. Isocitrate + NADP+ <=> Oxalosuccinate + NADPH + H+ (R01899, EC 1.1.1.42). Catalysed by isocitrate dehydrogenase: idp1.
Oxalosuccinate <=> 2-Oxoglutarate. Oxalosuccinate <=> 2-Oxoglutarate + CO2 (R00268, EC 1.1.1.42). Catalysed by isocitrate dehydrogenase: idp1.
2-Oxoglutarate <=> L-Glutamate. L-Glutamate + NADP+ + H2O <=> 2-Oxoglutarate + Ammonia + NADPH + H+ (R00248, EC 1.4.1.4). Catalysed by glutamate dehydrogenase (NADP+): gdh1 (SOMG_04466).
5-Oxopentanoate <=> Glutarate. 5-Oxopentanoate + NAD+ + H2O <=> Glutarate + NADH + H+ (R02401, EC 1.2.1.20). Catalysed by succinate-semialdehyde dehydrogenase / glutarate-semialdehyde dehydrogenase: SOMG_00346.
Glycine <=> L-Serine. 5,10-Methylenetetrahydrofolate + Glycine + H2O <=> Tetrahydrofolate + L-Serine (R00945, EC 2.1.2.1). Catalysed by glycine hydroxymethyltransferase: shm1 (SOMG_00278), shm2 (SOMG_02742).
Hydroxypyruvate <=> D-Glycerate. D-Glycerate + NAD+ <=> Hydroxypyruvate + NADH + H+ (R01388, EC 1.1.1.26). Catalysed by glyoxylate reductase: gor1 (SOMG_00214).
2-Phospho-D-glycerate <=> Phosphoenolpyruvate. 2-Phospho-D-glycerate <=> Phosphoenolpyruvate + H2O (R00658, EC 4.2.1.11). Catalysed by enolase 1/2/3: eno102 (SOMG_00049), eno101 (SOMG_02214).
Oxaloacetate <=> L-Aspartate. L-Aspartate + 2-Oxoglutarate <=> Oxaloacetate + L-Glutamate (R00355, EC 2.6.1.1). Catalysed by aspartate aminotransferase, cytoplasmic: caa1 (SOMG_01857); aspartate aminotransferase, mitochondrial: maa1 (SOMG_01331).
Pyruvate <=> L-Alanine. L-Alanine + 2-Oxoglutarate <=> Pyruvate + L-Glutamate (R00258, EC 2.6.1.2). Catalysed by alanine transaminase: alt1 (SOMG_05035).
Acetate <=> Acetyl-CoA. ATP + Acetate + CoA <=> AMP + Diphosphate + Acetyl-CoA (R00235, EC 6.2.1.1). Catalysed by acetyl-CoA synthetase: acs1 (SOMG_04753).
Formate + Tetrahydrofolate <=> 10-Formyltetrahydrofolate. Tetrahydrofolate + Formate + ATP <=> ADP + Orthophosphate + 10-Formyltetrahydrofolate (R00943, EC 6.3.4.3). Catalysed by methylenetetrahydrofolate dehydrogenase (NADP+) / methenyltetrahydrofolate cyclohydrolase / formyltetrahydrofolate synthetase: ade9 (SOMG_00130), thf1 (SOMG_02305).
10-Formyltetrahydrofolate <=> 5,10-Methenyltetrahydrofolate. 5,10-Methenyltetrahydrofolate + H2O <=> 10-Formyltetrahydrofolate + H+ (R01655, EC 3.5.4.9). Catalysed by methylenetetrahydrofolate dehydrogenase (NADP+) / methenyltetrahydrofolate cyclohydrolase / formyltetrahydrofolate synthetase: ade9, thf1.
5,10-Methenyltetrahydrofolate <=> 5,10-Methylenetetrahydrofolate. 5,10-Methylenetetrahydrofolate + NADP+ <=> 5,10-Methenyltetrahydrofolate + NADPH (R01220, EC 1.5.1.5). Catalysed by methylenetetrahydrofolate dehydrogenase (NADP+) / methenyltetrahydrofolate cyclohydrolase / formyltetrahydrofolate synthetase: ade9, thf1.
(2R)-3-Sulfolactate <=> 3-Sulfopyruvate. (2R)-3-Sulfolactate + NAD+ <=> 3-Sulfopyruvate + NADH + H+ (R07136, EC 1.1.1.37). Catalysed by malate dehydrogenase: mdh1.
4-Phospho-L-aspartate <=> L-Aspartate 4-semialdehyde. L-Aspartate 4-semialdehyde + Orthophosphate + NADP+ <=> 4-Phospho-L-aspartate + NADPH + H+ (R02291, EC 1.2.1.11). Catalysed by aspartate-semialdehyde dehydrogenase: hom2 (SOMG_04115).
Glycerone <=> Glycerone phosphate. ATP + Glycerone <=> ADP + Glycerone phosphate (R01011, EC 2.7.1.29). Catalysed by triose/dihydroxyacetone kinase / FAD-AMP lyase (cyclizing): dak1 (SOMG_01835).
D-Fructose 6-phosphate <=> D-Fructose 1,6-bisphosphate. ATP + D-Fructose 6-phosphate <=> ADP + D-Fructose 1,6-bisphosphate (R00756, EC 2.7.1.11). Catalysed by 6-phosphofructokinase 1: pfk1 (SOMG_01500).
Acetaldehyde <=> Acetate. Acetaldehyde + NAD+ + H2O <=> Acetate + NADH + H+ (R00710, EC 1.2.1.3). Catalysed by aldehyde dehydrogenase (NAD+): atd1 (SOMG_02873), atd2 (SOMG_05074).
Glycolate <=> Glyoxylate. Glycolate + NAD+ <=> Glyoxylate + NADH + H+ (R00717, EC 1.1.1.26). Catalysed by glyoxylate reductase: gor1.
Succinate <=> Succinyl-CoA. ITP + Succinate + CoA <=> IDP + Orthophosphate + Succinyl-CoA (R00727, EC 6.2.1.4). Catalysed by succinyl-CoA synthetase alpha subunit: SOMG_03314; succinyl-CoA synthetase beta subunit: lsc2 (SOMG_04843).
Pyruvate <=> Phosphoenolpyruvate. ATP + Pyruvate <=> ADP + Phosphoenolpyruvate (R00200, EC 2.7.1.40). Catalysed by pyruvate kinase: pyk1 (SOMG_04586).
Pyruvate <=> Acetyl-CoA. Pyruvate + CoA + NAD+ <=> Acetyl-CoA + CO2 + NADH + H+ (R00209, EC 1.2.1.104). Catalysed by pyruvate dehydrogenase E1 component subunit alpha: pda1 (SOMG_03973); pyruvate dehydrogenase E1 component subunit beta: pdb1 (SOMG_01076); dihydrolipoyl dehydrogenase: dld1 (SOMG_00349); pyruvate dehydrogenase E2 component (dihydrolipoyllysine-residue acetyltransferase): lat1 (SOMG_04171).
Succinate semialdehyde <=> Succinate. Succinate semialdehyde + NAD+ + H2O <=> Succinate + NADH + H+ (R00713, EC 1.2.1.16). Catalysed by succinate-semialdehyde dehydrogenase / glutarate-semialdehyde dehydrogenase: SOMG_00346.
Succinate semialdehyde <=> Succinate. Succinate semialdehyde + NADP+ + H2O <=> Succinate + NADPH + H+ (R00714, EC 1.2.1.16, 1.2.1.79). Catalysed by succinate-semialdehyde dehydrogenase / glutarate-semialdehyde dehydrogenase: SOMG_00346.
L-Glutamate <=> L-Glutamine. 2 L-Glutamate + NAD+ <=> L-Glutamine + 2-Oxoglutarate + NADH + H+ (R00093, EC 1.4.1.14). Catalysed by glutamate synthase (NADH): glt1 (SOMG_00784).
L-Glutamate <=> 2-Oxoglutarate. L-Glutamate + NAD+ + H2O <=> 2-Oxoglutarate + Ammonia + NADH + H+ (R00243, EC 1.4.1.2). Catalysed by glutamate dehydrogenase: gdh2 (SOMG_00733).
2-Oxoglutarate <=> Succinyl-CoA. 2-Oxoglutarate + CoA + NAD+ <=> Succinyl-CoA + CO2 + NADH + H+ (R08549, EC 1.2.1.105). Catalysed by 2-oxoglutarate dehydrogenase E1 component: kgd1 (SOMG_01511); dihydrolipoyl dehydrogenase: dld1; 2-oxoglutarate dehydrogenase E2 component (dihydrolipoamide succinyltransferase): kgd2 (SOMG_01017).
4-Aminobutanoate <=> Succinate semialdehyde. 4-Aminobutanoate + 2-Oxoglutarate <=> Succinate semialdehyde + L-Glutamate (R01648, EC 2.6.1.19). Catalysed by 4-aminobutyrate aminotransferase / (S)-3-amino-2-methylpropionate transaminase: uga1 (SOMG_03985).
L-Glutamate <=> L-Glutamyl-tRNA(Glu). tRNA(Glu) + L-Glutamate + ATP <=> L-Glutamyl-tRNA(Glu) + Diphosphate + AMP (R05578, EC 6.1.1.17). Catalysed by glutamyl-tRNA synthetase: gus1 (SOMG_00362), mse1 (SOMG_03272).
5-Aminolevulinate <=> Porphobilinogen. 2 5-Aminolevulinate <=> Porphobilinogen + 2 H2O (R00036, EC 4.2.1.24). Catalysed by porphobilinogen synthase: hem2 (SOMG_02359).
Porphobilinogen <=> Hydroxymethylbilane. 4 Porphobilinogen + H2O <=> Hydroxymethylbilane + 4 Ammonia (R00084, EC 2.5.1.61). Catalysed by hydroxymethylbilane synthase: hem3 (SOMG_03394).
Hydroxymethylbilane <=> Uroporphyrinogen III. Hydroxymethylbilane <=> Uroporphyrinogen III + H2O (R03165, EC 4.2.1.75). Catalysed by uroporphyrinogen-III synthase: hem4 (SOMG_00251).
Uroporphyrinogen III <=> Precorrin 2. 2 S-Adenosyl-L-methionine + Uroporphyrinogen III <=> 2 S-Adenosyl-L-homocysteine + Precorrin 2 (R03194, EC 2.1.1.107). Catalysed by uroporphyrin-III C-methyltransferase: met1 (SOMG_04927).
Precorrin 2 <=> Sirohydrochlorin. Precorrin 2 + NAD+ <=> Sirohydrochlorin + NADH + H+ (R03947, EC 1.3.1.76). Catalysed by precorrin-2 dehydrogenase / sirohydrochlorin ferrochelatase: met8 (SOMG_02407).
Isocitrate <=> 2-Oxoglutarate. Isocitrate + NAD+ <=> 2-Oxoglutarate + CO2 + NADH + H+ (R00709, EC 1.1.1.41). Catalysed by isocitrate dehydrogenase (NAD+): idh2 (SOMG_00168), idh1 (SOMG_04639).
3-Phospho-D-glycerate <=> 3-Phosphonooxypyruvate. 3-Phospho-D-glycerate + NAD+ <=> 3-Phosphonooxypyruvate + NADH + H+ (R01513, EC 1.1.1.95). Catalysed by D-3-phosphoglycerate dehydrogenase / 2-oxoglutarate reductase: ser3 (SOMG_04254).
D-Ribose 5-phosphate <=> 5-Phospho-alpha-D-ribose 1-diphosphate. ATP + D-Ribose 5-phosphate <=> AMP + 5-Phospho-alpha-D-ribose 1-diphosphate (R01049, EC 2.7.6.1). Catalysed by ribose-phosphate pyrophosphokinase: SOMG_03672.
L-Pipecolate <=> (S)-2,3,4,5-Tetrahydropyridine-2-carboxylate. L-Pipecolate + Oxygen <=> (S)-2,3,4,5-Tetrahydropyridine-2-carboxylate + Hydrogen peroxide (R02204, EC 1.5.3.7). Catalysed by sarcosine oxidase / L-pipecolate oxidase: fap2 (SOMG_01771), fap1 (SOMG_02323).
Hydrogen sulfide + O-Acetyl-L-serine <=> Acetate + L-Cysteine. O-Acetyl-L-serine + Hydrogen sulfide <=> L-Cysteine + Acetate (R00897, EC 2.5.1.47). Catalysed by cysteine synthase: cys11 (SOMG_01483), cys12 (SOMG_01952); O-acetylhomoserine/O-acetylserine sulfhydrylase: met17 (SOMG_05019).
L-Serine <=> 5,10-Methylenetetrahydromethanopterin. L-Serine + 5,6,7,8-Tetrahydromethanopterin <=> 5,10-Methylenetetrahydromethanopterin + Glycine + H2O (R09099, EC 2.1.2.1). Catalysed by glycine hydroxymethyltransferase: shm1, shm2.
2-Phospho-D-glycerate <=> 3-Phospho-D-glycerate (R01518, EC 5.4.2.11). Catalysed by 2,3-bisphosphoglycerate-dependent phosphoglycerate mutase: gpm1 (SOMG_03971).
alpha-D-Glucose 6-phosphate <=> beta-D-Fructose 6-phosphate (R02740, EC 5.3.1.9). Catalysed by glucose-6-phosphate isomerase: pgi1.
S-(Hydroxymethyl)glutathione <=> S-Formylglutathione. S-(Hydroxymethyl)glutathione + NAD+ <=> S-Formylglutathione + NADH + H+ (R06983, EC 1.1.1.284). Catalysed by S-(hydroxymethyl)glutathione dehydrogenase / alcohol dehydrogenase: fmd1 (SOMG_03547).
5-Methyltetrahydrofolate <=> 5,10-Methylenetetrahydrofolate. 5-Methyltetrahydrofolate + NADP+ <=> 5,10-Methylenetetrahydrofolate + NADPH + H+ (R01224, EC 1.5.1.53). Catalysed by methylenetetrahydrofolate reductase (NADPH): met9 (SOMG_01808), met11 (SOMG_02033).
D-Gluconic acid <=> 6-Phospho-D-gluconate. ATP + D-Gluconic acid <=> ADP + 6-Phospho-D-gluconate (R01737, EC 2.7.1.12). Catalysed by gluconokinase: idn1 (SOMG_02768).
Urate <=> 5-Hydroxyisourate. Urate + Oxygen + H2O <=> 5-Hydroxyisourate + Hydrogen peroxide (R02106, EC 1.7.3.3). Catalysed by urate oxidase: uro1 (SOMG_02998).
5-Hydroxyisourate <=> 5-Hydroxy-2-oxo-4-ureido-2,5-dihydro-1H-imidazole-5-carboxylate. 5-Hydroxyisourate + H2O <=> 5-Hydroxy-2-oxo-4-ureido-2,5-dihydro-1H-imidazole-5-carboxylate (R06601, EC 3.5.2.17). Catalysed by 5-hydroxyisourate hydrolase: SOMG_02989.
Allantoate <=> (S)-Ureidoglycolate + Urea. Allantoate + H2O <=> (S)-Ureidoglycolate + Urea (R02422, EC 3.5.3.4). Catalysed by allantoicase: dal2 (SOMG_04738).
Urea <=> HCO3- + Ammonia. Urea + 2 H2O <=> HCO3- + 2 Ammonia (R13420, EC 3.5.1.5). Catalysed by urease: ure2 (SOMG_03488).
Ammonia <=> L-Glutamine. ATP + L-Glutamate + Ammonia <=> ADP + Orthophosphate + L-Glutamine (R00253, EC 6.3.1.2). Catalysed by glutamine synthetase: gln1 (SOMG_02007).
1,3,7-Trimethyluric acid <=> 3,6,8-Trimethylallantoin. 1,3,7-Trimethyluric acid + Oxygen + 2 H2O <=> 3,6,8-Trimethylallantoin + CO2 + Hydrogen peroxide (R07981, EC 1.7.3.3). Catalysed by urate oxidase: uro1.
Acrylic acid <=> Acrylamide. Acrylic acid + Ammonia <=> Acrylamide + H2O (R05551, EC 3.5.1.4). Catalysed by amidase: fah2 (SOMG_04533).
3'-Phosphoadenylyl sulfate <=> Adenylyl sulfate. 3'-Phosphoadenylyl sulfate + H2O <=> Adenylyl sulfate + Orthophosphate (R00508, EC 3.1.3.7). Catalysed by 3'(2'), 5'-bisphosphate nucleotidase: tol1 (SOMG_04801).
O-Succinyl-L-homoserine + Hydrogen sulfide <=> L-Homocysteine + Succinate (R01288, EC 2.5.1.48). Catalysed by cystathionine gamma-synthase: met3 (SOMG_01099).
Hydrogen sulfide <=> S-Sulfanylglutathione. Hydrogen sulfide + Glutathione + Quinone <=> S-Sulfanylglutathione + Hydroquinone (R11929, EC 1.8.5.8). Catalysed by eukaryotic sulfide quinone oxidoreductase: hmt2 (SOMG_02577).
Thiosulfate <=> Sulfite. Thiosulfate + Cyanide ion <=> Sulfite + Thiocyanate (R01931, EC 2.8.1.1). Catalysed by thiosulfate/3-mercaptopyruvate sulfurtransferase: tum1 (SOMG_04543).
D-Glucose 1-phosphate <=> UDP-glucose. UTP + D-Glucose 1-phosphate <=> Diphosphate + UDP-glucose (R00289, EC 2.7.7.9). Catalysed by UTP--glucose-1-phosphate uridylyltransferase: ugp1 (SOMG_04175), fyu1 (SOMG_04501).
O-Phospho-L-serine <=> L-Serine. O-Phospho-L-serine + H2O <=> L-Serine + Orthophosphate (R00582, EC 3.1.3.3). Catalysed by phosphoserine phosphatase: ser2 (SOMG_03175).
Ethanol <=> Acetaldehyde. Ethanol + NAD+ <=> Acetaldehyde + NADH + H+ (R00754, EC 1.1.1.1). Catalysed by S-(hydroxymethyl)glutathione dehydrogenase / alcohol dehydrogenase: fmd1; alcohol dehydrogenase, propanol-preferring: adh1 (SOMG_04776); alcohol dehydrogenase: adh4 (SOMG_03366).
D-Fructose 1-phosphate <=> Glycerone phosphate. D-Fructose 1-phosphate <=> Glycerone phosphate + D-Glyceraldehyde (R02568, EC 4.1.2.13). Catalysed by fructose-bisphosphate aldolase, class II: fba1.
alpha-D-Glucose <=> beta-D-Glucose (R01602, EC 5.1.3.3). Catalysed by aldose 1-epimerase: gal10 (SOMG_05071).
beta-D-Glucose <=> beta-D-Glucose 6-phosphate. ATP + beta-D-Glucose <=> ADP + beta-D-Glucose 6-phosphate (R01600, EC 2.7.1.1). Catalysed by hexokinase: hxk1 (SOMG_02076), hxk2 (SOMG_03633).
alpha-D-Glucose <=> alpha-D-Glucose 6-phosphate. ATP + alpha-D-Glucose <=> ADP + alpha-D-Glucose 6-phosphate (R01786, EC 2.7.1.1). Catalysed by hexokinase: hxk1, hxk2.
D-Glucose 1-phosphate <=> alpha-D-Glucose 6-phosphate (R00959, EC 5.4.2.2). Catalysed by phosphoglucomutase: pgm1 (SOMG_02569), pgm2 (SOMG_04959).
Pyridoxine <=> Pyridoxal. Pyridoxine + NADP+ <=> Pyridoxal + NADPH + H+ (R01708, EC 1.1.1.65). Catalysed by pyridoxine 4-dehydrogenase: akr7 (SOMG_03481).
Pyridoxamine <=> Pyridoxal. Pyridoxamine + H2O + Oxygen <=> Pyridoxal + Ammonia + Hydrogen peroxide (R01710, EC 1.4.3.5). Catalysed by pyridoxamine 5'-phosphate oxidase: pdx3 (SOMG_03772).
Pyridoxine <=> Pyridoxal. Pyridoxine + Oxygen <=> Pyridoxal + Hydrogen peroxide (R01711, EC 1.4.3.5). Catalysed by pyridoxamine 5'-phosphate oxidase: pdx3.
L-Homoserine <=> O-Phospho-L-homoserine. ATP + L-Homoserine <=> ADP + O-Phospho-L-homoserine (R01771, EC 2.7.1.39). Catalysed by homoserine kinase: thr1 (SOMG_01046).
L-Threonine <=> Glycine. L-Threonine <=> Glycine + Acetaldehyde (R00751, EC 4.1.2.48). Catalysed by threonine aldolase: gly1 (SOMG_03704).
L-Homoserine <=> L-Aspartate 4-semialdehyde. L-Homoserine + NAD+ <=> L-Aspartate 4-semialdehyde + NADH + H+ (R01773, EC 1.1.1.3). Catalysed by homoserine dehydrogenase: hom6 (SOMG_01031).
L-Homoserine <=> L-Aspartate 4-semialdehyde. L-Homoserine + NADP+ <=> L-Aspartate 4-semialdehyde + NADPH + H+ (R01775, EC 1.1.1.3). Catalysed by homoserine dehydrogenase: hom6.
L-Homoserine <=> O-Succinyl-L-homoserine. Succinyl-CoA + L-Homoserine <=> CoA + O-Succinyl-L-homoserine (R01777, EC 2.3.1.46). Catalysed by homoserine O-acetyltransferase/O-succinyltransferase: met6 (SOMG_00444).
4-Nitrophenyl phosphate <=> 4-Nitrophenol. 4-Nitrophenyl phosphate + H2O <=> 4-Nitrophenol + Orthophosphate (R03024, EC 3.1.3.41). Catalysed by 4-nitrophenyl phosphatase: pho2 (SOMG_01093).
2-Carboxy-2,5-dihydro-5-oxofuran-2-acetate <=> 3-Carboxy-cis,cis-muconate (R03307, EC 5.5.1.2). Catalysed by 3-carboxy-cis,cis-muconate cycloisomerase: SOMG_04944.
O-Phospho-L-serine <=> 3-Phosphonooxypyruvate. O-Phospho-L-serine + 2-Oxoglutarate <=> 3-Phosphonooxypyruvate + L-Glutamate (R04173, EC 2.6.1.52). Catalysed by phosphoserine aminotransferase: ser1 (SOMG_04574).
Chloroacetaldehyde <=> Chloroacetic acid. Chloroacetaldehyde + NAD+ + H2O <=> Chloroacetic acid + NADH + H+ (R05286, EC 1.2.1.3). Catalysed by aldehyde dehydrogenase (NAD+): atd1, atd2.
trans-3-Chloro-2-propene-1-ol <=> trans-3-Chloroallyl aldehyde. trans-3-Chloro-2-propene-1-ol + NAD+ <=> trans-3-Chloroallyl aldehyde + NADH + H+ (R05233, EC 1.1.1.1). Catalysed by S-(hydroxymethyl)glutathione dehydrogenase / alcohol dehydrogenase: fmd1; alcohol dehydrogenase, propanol-preferring: adh1; alcohol dehydrogenase: adh4.
trans-3-Chloroallyl aldehyde <=> trans-3-Chloroacrylic acid. trans-3-Chloroallyl aldehyde + H2O <=> trans-3-Chloroacrylic acid + 2 H+ (R05237, EC 1.2.1.3). Catalysed by aldehyde dehydrogenase (NAD+): atd1, atd2.
cis-3-Chloro-2-propene-1-ol <=> cis-3-Chloroallyl aldehyde. cis-3-Chloro-2-propene-1-ol + NAD+ <=> cis-3-Chloroallyl aldehyde + NADH + H+ (R05234, EC 1.1.1.1). Catalysed by S-(hydroxymethyl)glutathione dehydrogenase / alcohol dehydrogenase: fmd1; alcohol dehydrogenase, propanol-preferring: adh1; alcohol dehydrogenase: adh4.
cis-3-Chloroallyl aldehyde <=> cis-3-Chloroacrylic acid. cis-3-Chloroallyl aldehyde + H2O <=> cis-3-Chloroacrylic acid + 2 H+ (R05238, EC 1.2.1.3). Catalysed by aldehyde dehydrogenase (NAD+): atd1, atd2.
1-Hydroxymethylnaphthalene <=> 1-Naphthaldehyde. 1-Hydroxymethylnaphthalene + NAD+ <=> 1-Naphthaldehyde + NADH + H+ (R06917, EC 1.1.1.1). Catalysed by S-(hydroxymethyl)glutathione dehydrogenase / alcohol dehydrogenase: fmd1; alcohol dehydrogenase, propanol-preferring: adh1; alcohol dehydrogenase: adh4.
(2-Naphthyl)methanol <=> 2-Naphthaldehyde. (2-Naphthyl)methanol + NAD+ <=> 2-Naphthaldehyde + NADH + H+ (R06927, EC 1.1.1.1). Catalysed by S-(hydroxymethyl)glutathione dehydrogenase / alcohol dehydrogenase: fmd1; alcohol dehydrogenase, propanol-preferring: adh1; alcohol dehydrogenase: adh4.
2-Phenylacetamide <=> Phenylacetic acid. 2-Phenylacetamide + H2O <=> Phenylacetic acid + Ammonia (R02540, EC 3.5.1.4). Catalysed by amidase: fah2.
Benzamide <=> Benzoate. Benzamide + H2O <=> Benzoate + Ammonia (R05590, EC 3.5.1.4). Catalysed by amidase: fah2.
(R)-Lactate <=> Methylglyoxal. (R)-Lactate <=> Methylglyoxal + H2O (R09796, EC 4.2.1.130). Catalysed by D-lactate dehydratase: SOMG_00241.

[Modules complete in this genome]
Pentose phosphate pathway (Pentose phosphate cycle) (M00004)
Pentose phosphate pathway, oxidative phase, glucose-6P => ribulose-5P (M00006)
Pentose phosphate pathway, non-oxidative phase, fructose-6P => ribose-5P (M00007)
Assimilatory sulfate reduction, sulfate => H2S (M00176)
